Vitamin B2 metabolism in Escherichia coli P0301867 5
Subsystem of AGORA2 Escherichia coli P0301867 5, a genome-scale metabolic model of Escherichia coli P0301867 5, version 2.01. It holds 14 reactions and 13 genes.

1. 3,4-Dihydroxy-2-butanone-4-phosphate synthase (DB4PS), EC 4.1.99.12
   D-ribulose 5-phosphate(2-) -> 3,4-dihydroxy-2-butanone 4-phosphate + Formate + H+  (cytosol)
   Genes: 1116069.3.3720_6.peg

2. riboflavin synthase (RBFSa), EC 2.5.1.9
   4-(1-D-Ribitylamino)-5-aminouracil + 3,4-dihydroxy-2-butanone 4-phosphate -> 6,7-Dimethyl-8-(1-D-ribityl)lumazine + 2 H2O + phosphate  (cytosol)
   Genes: 1116069.3.809_8.peg

3. riboflavin synthase (RBFSb), EC 2.5.1.9
   2 6,7-Dimethyl-8-(1-D-ribityl)lumazine -> 4-(1-D-Ribitylamino)-5-aminouracil + Riboflavin  (cytosol)
   Genes: 1116069.3.2153_10.peg

4. Riboflavin Kinase (RBFK), EC 2.7.1.26
   ATP + Riboflavin -> ADP + FMN + H+  (cytosol)
   Genes: 1116069.3.371_19_17.peg

5. FMN Adenylyltransferase (FMNAT), EC 2.7.7.2
   ATP + FMN + H+ -> FAD + Diphosphate  (cytosol)
   Genes: 1116069.3.371_19_17.peg

6. FMN reductase (FMNRx), EC 1.5.1.29
   FMN + H+ + NADH -> Reduced FMN + NAD+  (cytosol)
   Genes: ECP03018675_RS07015

7. diaminohydroxyphosphoribosylaminopryrimidine deaminase (25drapp) (DHPPDA2), EC 3.5.4.26
   2,5-Diamino-6-(ribosylamino)-4-(3H)-pyrimidinone 5-phosphate + H2O + H+ -> 5-Amino-6-(5-phosphoribosylamino)uracil + Ammonium  (cytosol)
   Genes: 1116069.3.808_2_5.peg

8. 5-amino-6-(5-phosphoribosylamino)uracil reductase (APRAUR), EC 1.1.1.193
   5-Amino-6-(5-phosphoribosylamino)uracil + H+ + NADPH -> 5-Amino-6-(5-phosphoribitylamino)uracil + NADP+  (cytosol)
   Genes: 1116069.3.808_2_5.peg

9. pyrimidine phosphatase (PMDPHT), EC 3.1.3.-
   5-Amino-6-(5-phosphoribitylamino)uracil + H2O -> 4-(1-D-Ribitylamino)-5-aminouracil + phosphate  (cytosol)

10. Ferroxidase (FERO), EC 1.16.3.1
   4 Fe2+ + 4 H+ + O2 -> 4 Fe3+ + 2 H2O  (cytosol)
   Genes: ECP03018675_RS06025

11. GTP cyclohydrolase II (GTPCII), EC 3.5.4.25
   GTP + 3 H2O -> 2,5-Diamino-6-hydroxy-4-(5-phosphoribosylamino)-pyrimidine + Formate + 2 H+ + Diphosphate  (cytosol)
   Genes: 1116069.3.1799.peg

12. diaminohydroxyphosphoribosylaminopyrimidine deaminase (DHPPDA), EC 3.5.4.26
   2,5-Diamino-6-hydroxy-4-(5-phosphoribosylamino)-pyrimidine + H2O + H+ -> 5-Amino-6-(5-phosphoribosylamino)uracil + Ammonium  (cytosol)
   Genes: ECP03018675_RS04145 and ECP03018675_RS04145

13. GTP diphosphokinase (GTPDPK), EC 2.7.6.5
   ATP + GTP -> AMP + Guanosine 3-diphosphate 5-triphosphate + H+  (cytosol)
   Genes: ECP03018675_RS16745 or ECP03018675_RS21885

14. 5-Nucleotidase (dTMP) (NTD5_a), EC 3.1.3.35, 3.1.3.5, 3.1.3.89
   H2O + NMN -> phosphate + N-Ribosylnicotinamide  (cytosol)
   Genes: ECP03018675_RS04480 or ECP03018675_RS24365

Genes: 1116069.3.808_2_5.peg, 1116069.3.3720_6.peg, ECP03018675_RS04145, ECP03018675_RS06025, 1116069.3.371_19_17.peg, ECP03018675_RS07015, 1116069.3.1799.peg, ECP03018675_RS16745, ECP03018675_RS21885, ECP03018675_RS04480, ECP03018675_RS24365, 1116069.3.809_8.peg, 1116069.3.2153_10.peg